Metabolic pathways - Pseudomonas pergaminensis (part 3 of 8)
KEGG pathway ppeg01100
Organism: Pseudomonas pergaminensis (Prokaryotes > Bacteria > other Gammaproteobacteria > Pseudomonas)
Genes are placed on KEGG's reference pathway by orthology. The organism may not use every step.
Only part of this genome's gene assignments is listed here.

[Pyrimidine degradation, uracil => beta-alanine, thymine => 3-aminoisobutanoate (module M00046, complete in this genome)]
1. Uracil <=> 5,6-Dihydrouracil. 5,6-Dihydrouracil + NAD+ <=> Uracil + NADH + H+ (R00977, EC 1.3.1.1). Catalysed by dihydropyrimidine dehydrogenase (NAD+) subunit PreT: KUA23_19475; dihydropyrimidine dehydrogenase (NAD+) subunit PreA: preA (KUA23_19480).
2. 5,6-Dihydrouracil <=> 3-Ureidopropionate. 5,6-Dihydrouracil + H2O <=> 3-Ureidopropionate (R02269, EC 3.5.2.2). Catalysed by dihydropyrimidinase: hydA (KUA23_19470).
3. 3-Ureidopropionate <=> beta-Alanine. 3-Ureidopropionate + H2O <=> beta-Alanine + CO2 + Ammonia (R00905, EC 3.5.1.6). Catalysed by beta-ureidopropionase / N-carbamoyl-L-amino-acid hydrolase: KUA23_19460, KUA23_19710.
4. New starting compound: Thymine <=> (R)-5,6-Dihydrothymine. (R)-5,6-Dihydrothymine + NAD+ <=> Thymine + NADH + H+ (R11026, EC 1.3.1.1). Catalysed by dihydropyrimidine dehydrogenase (NAD+) subunit PreT: KUA23_19475; dihydropyrimidine dehydrogenase (NAD+) subunit PreA: preA.
5. (R)-5,6-Dihydrothymine <=> (R)-3-Ureidoisobutyrate. (R)-5,6-Dihydrothymine + H2O <=> (R)-3-Ureidoisobutyrate (R03055, EC 3.5.2.2). Catalysed by dihydropyrimidinase: hydA.
6. (R)-3-Ureidoisobutyrate <=> (R)-3-Amino-2-methylpropanoate. (R)-3-Ureidoisobutyrate + H2O <=> (R)-3-Amino-2-methylpropanoate + CO2 + Ammonia (R04666, EC 3.5.1.6). Catalysed by beta-ureidopropionase / N-carbamoyl-L-amino-acid hydrolase: KUA23_19460, KUA23_19710.

[Citrate cycle, second carbon oxidation, 2-oxoglutarate => oxaloacetate (module M00011, complete in this genome)]
1. 2-Oxoglutarate + Enzyme N6-(lipoyl)lysine => [Dihydrolipoyllysine-residue succinyltransferase] S-succinyldihydrolipoyllysine. Reaction R00621 then R03316 or R01700.
2. [Dihydrolipoyllysine-residue succinyltransferase] S-succinyldihydrolipoyllysine => Succinyl-CoA + Enzyme N6-(dihydrolipoyl)lysine. Succinyl-CoA + Enzyme N6-(dihydrolipoyl)lysine <=> CoA + [Dihydrolipoyllysine-residue succinyltransferase] S-succinyldihydrolipoyllysine (R02570, EC 2.3.1.61). Catalysed by 2-oxoglutarate dehydrogenase E2 component (dihydrolipoamide succinyltransferase): odhB (KUA23_09410).
3. Enzyme N6-(dihydrolipoyl)lysine <=> Enzyme N6-(lipoyl)lysine. Enzyme N6-(dihydrolipoyl)lysine + NAD+ <=> Enzyme N6-(lipoyl)lysine + NADH + H+ (R07618, EC 1.8.1.4). Catalysed by dihydrolipoyl dehydrogenase: lpdA (KUA23_09415), lpdA (KUA23_19590).
4. Succinyl-CoA <=> Succinate. ATP + Succinate + CoA <=> ADP + Orthophosphate + Succinyl-CoA (R00405, EC 6.2.1.5). Catalysed by succinyl-CoA synthetase alpha subunit: sucD (KUA23_09425); succinyl-CoA synthetase beta subunit: sucC (KUA23_09420). Alternatively: Succinyl-CoA + Acetate <=> Acetyl-CoA + Succinate (R10343, EC 2.8.3.18). Catalysed by succinyl-CoA:acetate CoA-transferase: KUA23_00545.
5. Succinate <=> Fumarate. Reaction R02164 (sdhA, KUA23_09400, sdhC, sdhD), as in step 6 of module M00982.
6. Fumarate <=> (S)-Malate. Reaction R01082 (KUA23_24305, KUA23_04605, KUA23_11500, KUA23_21035), as in step 7 of module M00982.
7. (S)-Malate <=> Oxaloacetate. Reaction R00361 (mqo), as in step 8 of module M00982.

[Threonine biosynthesis, aspartate => homoserine => threonine (module M00018, complete in this genome)]
1. L-Aspartate <=> 4-Phospho-L-aspartate. Reaction R00480 (KUA23_23220), as in step 1 of module M00016.
2. 4-Phospho-L-aspartate <=> L-Aspartate 4-semialdehyde. Reaction R02291 (asd), as in step 2 of module M00016.
3. L-Aspartate 4-semialdehyde <=> L-Homoserine. L-Homoserine + NAD+ <=> L-Aspartate 4-semialdehyde + NADH + H+ (R01773, EC 1.1.1.3). Catalysed by homoserine dehydrogenase: KUA23_24555. Alternatively: L-Homoserine + NADP+ <=> L-Aspartate 4-semialdehyde + NADPH + H+ (R01775, EC 1.1.1.3). Catalysed by homoserine dehydrogenase: KUA23_24555.
4. L-Homoserine <=> O-Phospho-L-homoserine. ATP + L-Homoserine <=> ADP + O-Phospho-L-homoserine (R01771, EC 2.7.1.39). Catalysed by phosphoserine / homoserine phosphotransferase: thrH (KUA23_22615); homoserine kinase type II: KUA23_00385.
5. O-Phospho-L-homoserine <=> L-Threonine. O-Phospho-L-homoserine + H2O <=> L-Threonine + Orthophosphate (R01466, EC 4.2.3.1). Catalysed by threonine synthase: thrC (KUA23_24550).

[Adenine ribonucleotide degradation, AMP => Urate (module M00958, complete in this genome)]
1. AMP <=> IMP. Reaction R00181.
2. IMP <=> Inosine. IMP + H2O <=> Inosine + Orthophosphate (R01126, EC 3.1.3.5, 3.1.3.-). Catalysed by 5'-nucleotidase: KUA23_08890; 5'/3'-nucleotidase: surE (KUA23_06570); GMP/IMP 5'-nucleotidase: yrfG (KUA23_01350).
3. From the substrate of step 1: AMP <=> Adenosine. AMP + H2O <=> Adenosine + Orthophosphate (R00183, EC 3.1.3.5). Catalysed by 5'-nucleotidase: KUA23_08890; 5'/3'-nucleotidase: surE.
4. Adenosine <=> Inosine. Adenosine + H2O <=> Inosine + Ammonia (R01560, EC 3.5.4.4). Catalysed by purine-nucleoside/S-methyl-5'-thioadenosine phosphorylase / adenosine deaminase: pgeF (KUA23_03720), pgeF (KUA23_04125).
5. Inosine <=> Hypoxanthine. Inosine + Orthophosphate <=> Hypoxanthine + alpha-D-Ribose 1-phosphate (R01863, EC 2.4.2.1). Catalysed by purine-nucleoside/S-methyl-5'-thioadenosine phosphorylase / adenosine deaminase: pgeF; purine/pyrimidine-nucleoside phosphorylase: KUA23_21430.
6. Hypoxanthine <=> Xanthine. Hypoxanthine + NAD+ + H2O <=> Xanthine + NADH + H+ (R01768, EC 1.17.1.4). Catalysed by xanthine dehydrogenase YagR molybdenum-binding subunit: KUA23_26060; xanthine dehydrogenase YagS FAD-binding subunit: KUA23_26065; xanthine dehydrogenase small subunit: xdhA (KUA23_22375); xanthine dehydrogenase large subunit: xdhB (KUA23_22380); xanthine dehydrogenase YagT iron-sulfur-binding subunit: KUA23_26070.
7. Xanthine <=> Urate. Xanthine + NAD+ + H2O <=> Urate + NADH + H+ (R02103, EC 1.17.1.4). Catalysed by xanthine dehydrogenase YagR molybdenum-binding subunit: KUA23_26060; xanthine dehydrogenase YagS FAD-binding subunit: KUA23_26065; xanthine dehydrogenase small subunit: xdhA; xanthine dehydrogenase large subunit: xdhB; xanthine dehydrogenase YagT iron-sulfur-binding subunit: KUA23_26070.

[Tryptophan biosynthesis, chorismate => tryptophan (module M00023, complete in this genome)]
1. Chorismate <=> Anthranilate. Chorismate + Ammonia <=> Anthranilate + Pyruvate + H2O (R00985, EC 4.1.3.27). Catalysed by anthranilate synthase component I: trpE (KUA23_27190); anthranilate synthase component II: KUA23_27185. Alternatively: Chorismate + L-Glutamine <=> Anthranilate + Pyruvate + L-Glutamate (R00986, EC 4.1.3.27). Catalysed by anthranilate synthase component I: trpE; anthranilate synthase component II: KUA23_27185.
2. Anthranilate <=> N-(5-Phospho-D-ribosyl)anthranilate. N-(5-Phospho-D-ribosyl)anthranilate + Diphosphate <=> Anthranilate + 5-Phospho-alpha-D-ribose 1-diphosphate (R01073, EC 2.4.2.18). Catalysed by anthranilate phosphoribosyltransferase: trpD (KUA23_27180).
3. N-(5-Phospho-D-ribosyl)anthranilate <=> 1-(2-Carboxyphenylamino)-1-deoxy-D-ribulose 5-phosphate. Reaction R03509.
4. 1-(2-Carboxyphenylamino)-1-deoxy-D-ribulose 5-phosphate <=> Indoleglycerol phosphate. 1-(2-Carboxyphenylamino)-1-deoxy-D-ribulose 5-phosphate <=> Indoleglycerol phosphate + CO2 + H2O (R03508, EC 4.1.1.48). Catalysed by indole-3-glycerol phosphate synthase: trpC (KUA23_27175).
5. Indoleglycerol phosphate <=> L-Tryptophan. L-Serine + Indoleglycerol phosphate <=> L-Tryptophan + D-Glyceraldehyde 3-phosphate + H2O (R02722, EC 4.2.1.20). Catalysed by tryptophan synthase alpha chain: trpA (KUA23_00180); tryptophan synthase beta chain: trpB (KUA23_00185).

[Guanine ribonucleotide biosynthesis, IMP => GDP,GTP (module M00050, complete in this genome)]
1. IMP <=> Xanthosine 5'-phosphate. IMP + NAD+ + H2O <=> Xanthosine 5'-phosphate + NADH + H+ (R01130, EC 1.1.1.205). Catalysed by IMP dehydrogenase: guaB (KUA23_24735).
2. Xanthosine 5'-phosphate <=> GMP. ATP + Xanthosine 5'-phosphate + Ammonia <=> AMP + Diphosphate + GMP (R01230, EC 6.3.5.2). Catalysed by GMP synthase (glutamine-hydrolysing): guaA (KUA23_24730). Alternatively: ATP + Xanthosine 5'-phosphate + L-Glutamine + H2O <=> AMP + Diphosphate + GMP + L-Glutamate (R01231, EC 6.3.5.2). Catalysed by GMP synthase (glutamine-hydrolysing): guaA.
3. GMP <=> GDP. ATP + GMP <=> ADP + GDP (R00332, EC 2.7.4.8). Catalysed by guanylate kinase: gmk (KUA23_29320).
4. GDP <=> GTP. ATP + GDP <=> ADP + GTP (R00330, EC 2.7.4.6). Catalysed by nucleoside-diphosphate kinase: ndk.

[Leucine degradation, leucine => acetoacetate + acetyl-CoA (module M00036, complete in this genome)]
1. L-Leucine <=> 4-Methyl-2-oxopentanoate. L-Leucine + 2-Oxoglutarate <=> 4-Methyl-2-oxopentanoate + L-Glutamate (R01090, EC 2.6.1.42). Catalysed by branched-chain amino acid aminotransferase: KUA23_19595.
2. 4-Methyl-2-oxopentanoate + Enzyme N6-(lipoyl)lysine => [Dihydrolipoyllysine-residue (2-methylpropanoyl)transferase] S-(3-methylbutanoyl)dihydrolipoyllysine. Reaction R07601 then R07602.
3. [Dihydrolipoyllysine-residue (2-methylpropanoyl)transferase] S-(3-methylbutanoyl)dihydrolipoyllysine <=> 3-Methylbutanoyl-CoA + Enzyme N6-(dihydrolipoyl)lysine. 3-Methylbutanoyl-CoA + Enzyme N6-(dihydrolipoyl)lysine <=> CoA + [Dihydrolipoyllysine-residue (2-methylpropanoyl)transferase] S-(3-methylbutanoyl)dihydrolipoyllysine (R04097, EC 2.3.1.168). Catalysed by 2-oxoisovalerate dehydrogenase E2 component (dihydrolipoyl transacylase): KUA23_19585.
4. Enzyme N6-(dihydrolipoyl)lysine <=> Enzyme N6-(lipoyl)lysine. Reaction R07618 (lpdA), as in step 3 of module M00011.
5. From the product of step 3: 3-Methylbutanoyl-CoA <=> 3-Methylcrotonyl-CoA. 3-Methylbutanoyl-CoA + FAD <=> 3-Methylcrotonyl-CoA + FADH2 (R04095, EC 1.3.8.7). Catalysed by acyl-CoA dehydrogenase: KUA23_18875, KUA23_19150.
6. 3-Methylcrotonyl-CoA <=> 3-Methylglutaconyl-CoA. ATP + 3-Methylcrotonyl-CoA + HCO3- <=> ADP + Orthophosphate + 3-Methylglutaconyl-CoA (R04138, EC 6.4.1.4). Catalysed by 3-methylcrotonyl-CoA carboxylase alpha subunit: KUA23_19200.
7. 3-Methylglutaconyl-CoA <=> (S)-3-Hydroxy-3-methylglutaryl-CoA. Reaction R02085.
8. (S)-3-Hydroxy-3-methylglutaryl-CoA <=> Acetoacetate. Reaction R01360.

[Pentose phosphate pathway, oxidative phase, glucose-6P => ribulose-5P (module M00006, complete in this genome)]
1. beta-D-Glucose 6-phosphate <=> D-Glucono-1,5-lactone 6-phosphate. beta-D-Glucose 6-phosphate + NADP+ <=> D-Glucono-1,5-lactone 6-phosphate + NADPH + H+ (R02736, EC 1.1.1.363, 1.1.1.49). Catalysed by glucose-6-phosphate 1-dehydrogenase: zwf (KUA23_12605), zwf (KUA23_23780). Alternatively: beta-D-Glucose 6-phosphate + NAD+ <=> D-Glucono-1,5-lactone 6-phosphate + NADH + H+ (R10907, EC 1.1.1.363). Catalysed by glucose-6-phosphate 1-dehydrogenase: zwf.
2. D-Glucono-1,5-lactone 6-phosphate <=> 6-Phospho-D-gluconate. D-Glucono-1,5-lactone 6-phosphate + H2O <=> 6-Phospho-D-gluconate (R02035, EC 3.1.1.31). Catalysed by 6-phosphogluconolactonase: pgl (KUA23_23775); 6-phosphogluconolactonase: KUA23_16720.
3. 6-Phospho-D-gluconate <=> D-Ribulose 5-phosphate. 6-Phospho-D-gluconate + NADP+ <=> D-Ribulose 5-phosphate + CO2 + NADPH + H+ (R01528, EC 1.1.1.44). Catalysed by 6-phosphogluconate dehydrogenase: gnd (KUA23_12600). Alternatively: 6-Phospho-D-gluconate + NAD+ <=> D-Ribulose 5-phosphate + CO2 + NADH + H+ (R10221, EC 1.1.1.343). Catalysed by 6-phosphogluconate dehydrogenase: gnd.

[NAD biosynthesis, aspartate => quinolinate => NAD (module M00115, complete in this genome)]
1. L-Aspartate <=> Iminoaspartate. L-Aspartate + Oxygen <=> Iminoaspartate + Hydrogen peroxide (R00481, EC 1.4.3.16). Catalysed by L-aspartate oxidase: nadB (KUA23_07355).
2. Iminoaspartate <=> Quinolinate. Quinolinate + 2 H2O + Orthophosphate <=> Iminoaspartate + Glycerone phosphate (R04292, EC 2.5.1.72). Catalysed by quinolinate synthase: nadA (KUA23_24055).
3. Quinolinate <=> Nicotinate D-ribonucleotide. Nicotinate D-ribonucleotide + Diphosphate + CO2 <=> Quinolinate + 5-Phospho-alpha-D-ribose 1-diphosphate (R03348, EC 2.4.2.19). Catalysed by nicotinate-nucleotide pyrophosphorylase (carboxylating): nadC (KUA23_04220).
4. Nicotinate D-ribonucleotide <=> Deamino-NAD+. ATP + Nicotinate D-ribonucleotide <=> Diphosphate + Deamino-NAD+ (R03005, EC 2.7.7.18). Catalysed by nicotinate-nucleotide adenylyltransferase: nadD (KUA23_26435).
5. Deamino-NAD+ <=> NAD+. ATP + Deamino-NAD+ + Ammonia <=> AMP + Diphosphate + NAD+ (R00189, EC 6.3.1.5). Catalysed by NAD+ synthase: nadE (KUA23_02790), nadE (KUA23_11415).

[Arginine succinyltransferase pathway, arginine => glutamate (module M00879, complete in this genome)]
1. L-Arginine <=> N2-Succinyl-L-arginine. Succinyl-CoA + L-Arginine <=> CoA + N2-Succinyl-L-arginine (R00832, EC 2.3.1.109). Catalysed by arginine N-succinyltransferase: astA (KUA23_23265), aruF (KUA23_23270).
2. N2-Succinyl-L-arginine <=> N2-Succinyl-L-ornithine. N2-Succinyl-L-arginine + 2 H2O <=> N2-Succinyl-L-ornithine + CO2 + 2 Ammonia (R04189, EC 3.5.3.23). Catalysed by succinylarginine dihydrolase: astB (KUA23_23255).
3. N2-Succinyl-L-ornithine <=> N-Succinyl-L-glutamate 5-semialdehyde. N2-Succinyl-L-ornithine + 2-Oxoglutarate <=> N-Succinyl-L-glutamate 5-semialdehyde + L-Glutamate (R04217, EC 2.6.1.81). Catalysed by succinylornithine aminotransferase: KUA23_23275.
4. N-Succinyl-L-glutamate 5-semialdehyde <=> N-Succinyl-L-glutamate. N-Succinyl-L-glutamate 5-semialdehyde + NAD+ + H2O <=> N-Succinyl-L-glutamate + NADH + H+ (R05049, EC 1.2.1.71). Catalysed by succinylglutamic semialdehyde dehydrogenase: astD (KUA23_23260).
5. N-Succinyl-L-glutamate <=> L-Glutamate. N-Succinyl-L-glutamate + H2O <=> L-Glutamate + Succinate (R00411, EC 3.5.1.96). Catalysed by succinylglutamate desuccinylase: astE (KUA23_23245).

[Pyrimidine deoxyribonucleotide biosynthesis, UDP => dTTP (module M00938, complete in this genome)]
1. UDP <=> dUDP. Reaction R02018 (KUA23_23010, KUA23_13075, KUA23_23330), as in step 7 of module M00053.
2. dUDP <=> dUTP. Reaction R02331 (ndk), as in step 8 of module M00053.
3. dUTP <=> dUMP. dUTP + H2O <=> dUMP + Diphosphate (R02100, EC 3.6.1.23). Catalysed by dUTP diphosphatase: dut (KUA23_29280).
4. dUMP <=> dTMP. Reaction R02101 or R06613.
5. dTMP <=> dTDP. ATP + dTMP <=> ADP + dTDP (R02094, EC 2.7.4.9). Catalysed by dTMP kinase: tmk (KUA23_22885).
6. dTDP <=> dTTP. ATP + dTDP <=> ADP + dTTP (R02093, EC 2.7.4.6). Catalysed by nucleoside-diphosphate kinase: ndk.

[Adenine ribonucleotide biosynthesis, IMP => ADP,ATP (module M00049, complete in this genome)]
1. IMP <=> N6-(1,2-Dicarboxyethyl)-AMP. GTP + IMP + L-Aspartate <=> GDP + Orthophosphate + N6-(1,2-Dicarboxyethyl)-AMP (R01135, EC 6.3.4.4). Catalysed by adenylosuccinate synthase: KUA23_02680.
2. N6-(1,2-Dicarboxyethyl)-AMP <=> AMP. N6-(1,2-Dicarboxyethyl)-AMP <=> Fumarate + AMP (R01083, EC 4.3.2.2). Catalysed by adenylosuccinate lyase: purB.
3. AMP <=> ADP. ATP + AMP <=> 2 ADP (R00127, EC 2.7.4.3). Catalysed by adenylate kinase: adk (KUA23_06280).
4. ADP <=> ATP. ATP + NDP <=> ADP + Nucleoside triphosphate (R00331, EC 2.7.4.6). Catalysed by nucleoside-diphosphate kinase: ndk.

[Histidine degradation, histidine => N-formiminoglutamate => glutamate (module M00045, complete in this genome)]
1. L-Histidine <=> Urocanate. L-Histidine <=> Urocanate + Ammonia (R01168, EC 4.3.1.3). Catalysed by histidine ammonia-lyase: KUA23_02210.
2. Urocanate <=> 4-Imidazolone-5-propanoate. 4-Imidazolone-5-propanoate <=> Urocanate + H2O (R02914, EC 4.2.1.49). Catalysed by urocanate hydratase: hutU (KUA23_01805).
3. 4-Imidazolone-5-propanoate <=> N-Formimino-L-glutamate. 4-Imidazolone-5-propanoate + H2O <=> N-Formimino-L-glutamate (R02288, EC 3.5.2.7). Catalysed by imidazolonepropionase: hutI (KUA23_01845).
4. N-Formimino-L-glutamate <=> N-Formyl-L-glutamate. Reaction R02286.
5. N-Formyl-L-glutamate <=> L-Glutamate. N-Formyl-L-glutamate + H2O <=> Formate + L-Glutamate (R00525, EC 3.5.1.68). Catalysed by N-formylglutamate deformylase: hutG (KUA23_01850).

[Pentose phosphate pathway, non-oxidative phase, fructose-6P => ribose-5P (module M00007, complete in this genome)]
1. D-Fructose 6-phosphate + D-Glyceraldehyde 3-phosphate <=> D-Erythrose 4-phosphate + D-Xylulose 5-phosphate (R01067, EC 2.2.1.1). Catalysed by transketolase: KUA23_17560.
2. D-Erythrose 4-phosphate + D-Fructose 6-phosphate <=> Sedoheptulose 7-phosphate + D-Glyceraldehyde 3-phosphate. Reaction R08575.
3. Sedoheptulose 7-phosphate + D-Glyceraldehyde 3-phosphate <=> D-Ribose 5-phosphate + D-Xylulose 5-phosphate (R01641, EC 2.2.1.1). Catalysed by transketolase: KUA23_17560.
4. D-Xylulose 5-phosphate <=> D-Ribulose 5-phosphate. D-Ribulose 5-phosphate <=> D-Xylulose 5-phosphate (R01529, EC 5.1.3.1). Catalysed by ribulose-phosphate 3-epimerase: rpe (KUA23_27200).
5. D-Ribulose 5-phosphate <=> D-Ribose 5-phosphate. D-Ribose 5-phosphate <=> D-Ribulose 5-phosphate (R01056, EC 5.3.1.6). Catalysed by ribose 5-phosphate isomerase A: rpiA (KUA23_28495); ribose 5-phosphate isomerase B: rpiB (KUA23_18455).

[Coenzyme A biosynthesis, pantothenate => CoA (module M00120, complete in this genome)]
1. Pantothenate <=> D-4'-Phosphopantothenate. Reaction R03018.
2. D-4'-Phosphopantothenate <=> (R)-4'-Phosphopantothenoyl-L-cysteine. CTP + D-4'-Phosphopantothenate + L-Cysteine <=> CMP + Diphosphate + (R)-4'-Phosphopantothenoyl-L-cysteine (R04231, EC 6.3.2.5). Catalysed by phosphopantothenoylcysteine decarboxylase / phosphopantothenate---cysteine ligase: coaBC (KUA23_29275).
3. (R)-4'-Phosphopantothenoyl-L-cysteine <=> Pantetheine 4'-phosphate. (R)-4'-Phosphopantothenoyl-L-cysteine <=> Pantetheine 4'-phosphate + CO2 (R03269, EC 4.1.1.36). Catalysed by phosphopantothenoylcysteine decarboxylase / phosphopantothenate---cysteine ligase: coaBC.
4. Pantetheine 4'-phosphate <=> Dephospho-CoA. ATP + Pantetheine 4'-phosphate <=> Diphosphate + Dephospho-CoA (R03035, EC 2.7.7.3). Catalysed by pantetheine-phosphate adenylyltransferase: coaD (KUA23_28325).
5. Dephospho-CoA <=> CoA. ATP + Dephospho-CoA <=> ADP + CoA (R00130, EC 2.7.1.24). Catalysed by dephospho-CoA kinase: coaE (KUA23_04185).

[Biotin biosynthesis, pimeloyl-ACP/CoA => biotin (module M00123, complete in this genome)]
1. Pimeloyl-[acyl-carrier protein] <=> 8-Amino-7-oxononanoate. Pimeloyl-[acyl-carrier protein] + L-Alanine <=> 8-Amino-7-oxononanoate + Acyl-carrier protein + CO2 (R10124, EC 2.3.1.47). Catalysed by 8-amino-7-oxononanoate synthase: bioF (KUA23_27470).
2. New starting compound: Pimeloyl-CoA <=> 8-Amino-7-oxononanoate. Pimeloyl-CoA + L-Alanine <=> 8-Amino-7-oxononanoate + CoA + CO2 (R03210, EC 2.3.1.47). Catalysed by 8-amino-7-oxononanoate synthase: bioF.
3. 8-Amino-7-oxononanoate <=> 7,8-Diaminononanoate. Reaction R03231.
4. 7,8-Diaminononanoate <=> Dethiobiotin. ATP + 7,8-Diaminononanoate + CO2 <=> ADP + Orthophosphate + Dethiobiotin (R03182, EC 6.3.3.3). Catalysed by dethiobiotin synthetase: bioD (KUA23_27455).
5. Dethiobiotin <=> Biotin. Dethiobiotin + Sulfur donor + 2 S-Adenosyl-L-methionine + 2 e- + 2 H+ <=> Biotin + 2 L-Methionine + 2 5'-Deoxyadenosine (R01078, EC 2.8.1.6). Catalysed by biotin synthase: bioB (KUA23_27475).

[Glycine cleavage system (module M00621, complete in this genome)]
1. Glycine + Lipoylprotein <=> [Protein]-S8-aminomethyldihydrolipoyllysine + CO2 (R03425, EC 1.4.4.2). Catalysed by glycine cleavage system P protein (glycine dehydrogenase): gcvP (KUA23_24030).
2. [Protein]-S8-aminomethyldihydrolipoyllysine + Tetrahydrofolate <=> Dihydrolipoylprotein + 5,10-Methylenetetrahydrofolate + Ammonia (R04125, EC 2.1.2.10). Catalysed by glycine cleavage system T protein (aminomethyltransferase): gcvT (KUA23_24040), gcvT (KUA23_28745).
3. Dihydrolipoylprotein <=> Lipoylprotein. Dihydrolipoylprotein + NAD+ <=> Lipoylprotein + NADH + H+ (R03815, EC 1.8.1.4). Catalysed by dihydrolipoyl dehydrogenase: lpdA.
4. From the substrate of step 2: Glycine + Tetrahydrofolate <=> Ammonia + 5,10-Methylenetetrahydrofolate. Glycine + Tetrahydrofolate + NAD+ <=> 5,10-Methylenetetrahydrofolate + Ammonia + CO2 + NADH + H+ (R01221, EC 1.4.1.27). Catalysed by glycine cleavage system P protein (glycine dehydrogenase): gcvP; dihydrolipoyl dehydrogenase: lpdA; glycine cleavage system T protein (aminomethyltransferase): gcvT; glycine cleavage system H protein: gcvH (KUA23_24025), gcvH (KUA23_28740).

[Leucine biosynthesis, 2-oxoisovalerate => 2-oxoisocaproate (module M00432, complete in this genome)]
1. 3-Methyl-2-oxobutanoic acid + Acetyl-CoA <=> alpha-Isopropylmalate. alpha-Isopropylmalate + CoA <=> Acetyl-CoA + 3-Methyl-2-oxobutanoic acid + H2O (R01213, EC 2.3.3.13). Catalysed by 2-isopropylmalate synthase: leuA (KUA23_24770).
2. alpha-Isopropylmalate => (2R,3S)-3-Isopropylmalate. alpha-Isopropylmalate <=> 2-Isopropylmaleate + H2O (R03968, EC 4.2.1.33). Catalysed by 3-isopropylmalate/(R)-2-methylmalate dehydratase large subunit: leuC (KUA23_09945), leuC (KUA23_20345); 3-isopropylmalate/(R)-2-methylmalate dehydratase small subunit: leuD (KUA23_09950), leuD (KUA23_20340). Then: (2R,3S)-3-Isopropylmalate <=> 2-Isopropylmaleate + H2O (R04001, EC 4.2.1.33). Catalysed by 3-isopropylmalate/(R)-2-methylmalate dehydratase large subunit: leuC; 3-isopropylmalate/(R)-2-methylmalate dehydratase small subunit: leuD.
3. (2R,3S)-3-Isopropylmalate <=> 4-Methyl-2-oxopentanoate. (2R,3S)-3-Isopropylmalate + NAD+ <=> (2S)-2-Isopropyl-3-oxosuccinate + NADH + H+ (R04426, EC 1.1.1.85). Catalysed by 3-isopropylmalate dehydrogenase: leuB (KUA23_20330). Then: 4-Methyl-2-oxopentanoate + CO2 <=> (2S)-2-Isopropyl-3-oxosuccinate (R01652). Non-enzymatic.

[Fatty acid biosynthesis, initiation (module M00082, complete in this genome)]
1. Acetyl-CoA <=> Malonyl-CoA. ATP + Acetyl-CoA + HCO3- <=> ADP + Orthophosphate + Malonyl-CoA (R00742, EC 6.4.1.2). Catalysed by acetyl-CoA carboxylase, biotin carboxylase subunit: accC (KUA23_03230), accC (KUA23_14370); acetyl-CoA carboxylase carboxyl transferase subunit alpha: KUA23_06510; acetyl-CoA carboxylase carboxyl transferase subunit beta: accD (KUA23_20300); acetyl-CoA carboxylase biotin carboxyl carrier protein: accB (KUA23_03235), accB (KUA23_14375).
2. Malonyl-CoA <=> Malonyl-[acyl-carrier protein]. Malonyl-CoA + Acyl-carrier protein <=> CoA + Malonyl-[acyl-carrier protein] (R01626, EC 2.3.1.39). Catalysed by [acyl-carrier-protein] S-malonyltransferase: fabD (KUA23_22915).
3. From the substrate of step 1: Acetyl-CoA <=> Acetyl-[acyl-carrier protein]. Reaction R01624.
4. Acetyl-[acyl-carrier protein] + Malonyl-[acyl-carrier protein] <=> Acetoacetyl-[acp]. Reaction R04355 (KUA23_02175, fabB, KUA23_02160, fabF), as in step 1 of module M00083.
Alternative to steps 3-4: Acetyl-CoA + Malonyl-[acyl-carrier protein] <=> Acetoacetyl-[acp]. Acetyl-CoA + Malonyl-[acyl-carrier protein] <=> Acetoacetyl-[acp] + CoA + CO2 (R10707, EC 2.3.1.180). Catalysed by 3-oxoacyl-[acyl-carrier-protein] synthase III: KUA23_21690.

[Lipoic acid biosynthesis, plants and bacteria, octanoyl-ACP => dihydrolipoyl-E2/H (module M00881, complete in this genome)]
1. Octanoyl-[acp] <=> [Lipoyl-carrier protein E2]-N6-octanoyl-L-lysine. Octanoyl-[acp] + Lipoyl-carrier protein E2 <=> [Lipoyl-carrier protein E2]-N6-octanoyl-L-lysine + Acyl-carrier protein (R12427, EC 2.3.1.181). Catalysed by lipoyl(octanoyl) transferase: lipB (KUA23_26390).
2. [Lipoyl-carrier protein E2]-N6-octanoyl-L-lysine <=> Enzyme N6-(dihydrolipoyl)lysine. [Lipoyl-carrier protein E2]-N6-octanoyl-L-lysine + [Fe-S] cluster scaffold protein carrying a [4Fe-4S]2+ cluster + 2 S-Adenosyl-L-methionine + 2 Reduced [2Fe-2S] ferredoxin + 8 H+ <=> Enzyme N6-(dihydrolipoyl)lysine + [Fe-S] cluster scaffold protein + 2 Hydrogen sulfide + 4 Fe2+ + 2 L-Methionine + 2 5'-Deoxyadenosine + 2 Oxidized [2Fe-2S] ferredoxin (R12423, EC 2.8.1.8). Catalysed by lipoyl synthase: lipA (KUA23_26385).
3. From the substrate of step 1: Octanoyl-[acp] <=> [Glycine cleavage system H]-N6-octanoyl-L-lysine. Octanoyl-[acp] + Glycine cleavage system H <=> [Glycine cleavage system H]-N6-octanoyl-L-lysine + Acyl-carrier protein (R12428, EC 2.3.1.181). Catalysed by lipoyl(octanoyl) transferase: lipB.
4. [Glycine cleavage system H]-N6-octanoyl-L-lysine <=> Dihydrolipoylprotein. [Glycine cleavage system H]-N6-octanoyl-L-lysine + [Fe-S] cluster scaffold protein carrying a [4Fe-4S]2+ cluster + 2 S-Adenosyl-L-methionine + 2 Reduced [2Fe-2S] ferredoxin + 8 H+ <=> Dihydrolipoylprotein + [Fe-S] cluster scaffold protein + 2 Hydrogen sulfide + 4 Fe2+ + 2 L-Methionine + 2 5'-Deoxyadenosine + 2 Oxidized [2Fe-2S] ferredoxin (R12424, EC 2.8.1.8). Catalysed by lipoyl synthase: lipA.

[Guanine ribonucleotide degradation, GMP => Urate (module M00959, complete in this genome)]
1. GMP <=> Guanosine. GMP + H2O <=> Guanosine + Orthophosphate (R01227, EC 3.1.3.5, 3.1.3.-). Catalysed by 5'-nucleotidase: KUA23_08890; 5'/3'-nucleotidase: surE; GMP/IMP 5'-nucleotidase: yrfG.
2. Guanosine <=> Guanine. Guanosine + Orthophosphate <=> Guanine + alpha-D-Ribose 1-phosphate (R02147, EC 2.4.2.1). Catalysed by purine-nucleoside/S-methyl-5'-thioadenosine phosphorylase / adenosine deaminase: pgeF; purine/pyrimidine-nucleoside phosphorylase: KUA23_21430.
3. Guanine <=> Xanthine. Guanine + H2O <=> Xanthine + Ammonia (R01676, EC 3.5.4.3). Catalysed by guanine deaminase: KUA23_01035, guaD (KUA23_22390).
4. Xanthine <=> Urate. Reaction R02103 (KUA23_26060, KUA23_26065, xdhA, xdhB, KUA23_26070), as in step 7 of module M00958.

[Serine biosynthesis, glycerate-3P => serine (module M00020, complete in this genome)]
1. 3-Phospho-D-glycerate <=> 3-Phosphonooxypyruvate. 3-Phospho-D-glycerate + NAD+ <=> 3-Phosphonooxypyruvate + NADH + H+ (R01513, EC 1.1.1.95). Catalysed by D-3-phosphoglycerate dehydrogenase / 2-oxoglutarate reductase: serA (KUA23_28525).
2. 3-Phosphonooxypyruvate <=> O-Phospho-L-serine. O-Phospho-L-serine + 2-Oxoglutarate <=> 3-Phosphonooxypyruvate + L-Glutamate (R04173, EC 2.6.1.52). Catalysed by phosphoserine aminotransferase: serC.
3. O-Phospho-L-serine <=> L-Serine. O-Phospho-L-serine + H2O <=> L-Serine + Orthophosphate (R00582, EC 3.1.3.3). Catalysed by phosphoserine phosphatase: serB (KUA23_02580); phosphoserine / homoserine phosphotransferase: thrH.

[Phenylalanine biosynthesis, chorismate => phenylpyruvate => phenylalanine (module M00024, complete in this genome)]
1. Chorismate <=> Prephenate (R01715, EC 5.4.99.5). Catalysed by chorismate mutase / prephenate dehydratase: pheA (KUA23_08505).
2. Prephenate <=> Phenylpyruvate. Prephenate <=> Phenylpyruvate + H2O + CO2 (R01373, EC 4.2.1.51, 4.2.1.91). Catalysed by cyclohexadienyl dehydratase: KUA23_07660; chorismate mutase / prephenate dehydratase: pheA.
3. Phenylpyruvate <=> L-Phenylalanine. L-Phenylalanine + 2-Oxoglutarate <=> Phenylpyruvate + L-Glutamate (R00694, EC 2.6.1.1). Catalysed by aspartate aminotransferase: KUA23_21745.

[Proline biosynthesis, glutamate => proline (module M00015, complete in this genome)]
1. L-Glutamate <=> L-Glutamyl 5-phosphate. ATP + L-Glutamate <=> ADP + L-Glutamyl 5-phosphate (R00239, EC 2.7.2.11). Catalysed by glutamate 5-kinase: proB (KUA23_25220).
2. L-Glutamyl 5-phosphate <=> L-Glutamate 5-semialdehyde. L-Glutamate 5-semialdehyde + Orthophosphate + NADP+ <=> L-Glutamyl 5-phosphate + NADPH + H+ (R03313, EC 1.2.1.41). Catalysed by glutamate-5-semialdehyde dehydrogenase: KUA23_26440.
3. L-Glutamate 5-semialdehyde <=> (S)-1-Pyrroline-5-carboxylate. L-Glutamate 5-semialdehyde <=> (S)-1-Pyrroline-5-carboxylate + H2O (R03314). Non-enzymatic.
4. (S)-1-Pyrroline-5-carboxylate <=> L-Proline. L-Proline + NADP+ <=> (S)-1-Pyrroline-5-carboxylate + NADPH + H+ (R01251, EC 1.5.1.2). Catalysed by pyrroline-5-carboxylate reductase: KUA23_16185, proC (KUA23_28195).

[UDP-Glc biosynthesis, Glc => UDP-Glc (module M00549, complete in this genome)]
1. alpha-D-Glucose <=> alpha-D-Glucose 6-phosphate. ATP + alpha-D-Glucose <=> ADP + alpha-D-Glucose 6-phosphate (R01786, EC 2.7.1.2). Catalysed by glucokinase: KUA23_24355.
2. alpha-D-Glucose 6-phosphate <=> D-Glucose 1-phosphate. D-Glucose 1-phosphate <=> alpha-D-Glucose 6-phosphate (R00959, EC 5.4.2.2). Catalysed by phosphoglucomutase: pgm (KUA23_14830).
3. D-Glucose 1-phosphate <=> UDP-glucose. UTP + D-Glucose 1-phosphate <=> Diphosphate + UDP-glucose (R00289, EC 2.7.7.9). Catalysed by UTP--glucose-1-phosphate uridylyltransferase: galU (KUA23_15605).

[Betaine biosynthesis, choline => betaine (module M00555, complete in this genome)]
1. Choline <=> Betaine aldehyde. Choline + Acceptor <=> Betaine aldehyde + Reduced acceptor (R01025, EC 1.1.99.1). Catalysed by choline dehydrogenase: betA (KUA23_27805).
2. Betaine aldehyde <=> Betaine. Betaine aldehyde + NAD+ + H2O <=> Betaine + NADH + 2 H+ (R02565, EC 1.2.1.8). Catalysed by betaine-aldehyde dehydrogenase: KUA23_07605, betB (KUA23_27800). Alternatively: Betaine aldehyde + NADP+ + H2O <=> Betaine + NADPH + 2 H+ (R02566, EC 1.2.1.8). Catalysed by betaine-aldehyde dehydrogenase: KUA23_07605, betB.

[Catechol ortho-cleavage, catechol => 3-oxoadipate (module M00568, complete in this genome)]
1. Catechol <=> cis,cis-Muconate. Catechol + Oxygen <=> cis,cis-Muconate (R00817, EC 1.13.11.1). Catalysed by catechol 1,2-dioxygenase: catA (KUA23_25330).
2. cis,cis-Muconate <=> (S)-5-Oxo-2,5-dihydrofuran-2-acetate. Reaction R06989.
3. (S)-5-Oxo-2,5-dihydrofuran-2-acetate <=> 2-Oxo-2,3-dihydrofuran-5-acetate (R06990, EC 5.3.3.4). Catalysed by muconolactone D-isomerase: catC (KUA23_25335).
4. 2-Oxo-2,3-dihydrofuran-5-acetate <=> 3-Oxoadipate. 2-Oxo-2,3-dihydrofuran-5-acetate + H2O <=> 3-Oxoadipate (R02991, EC 3.1.1.24). Catalysed by 3-oxoadipate enol-lactonase: pcaD (KUA23_06965), KUA23_22090.

[Phosphatidylethanolamine (PE) biosynthesis, PA => PS => PE (module M00093, complete in this genome)]
1. Phosphatidate <=> CDP-diacylglycerol. CTP + Phosphatidate <=> Diphosphate + CDP-diacylglycerol (R01799, EC 2.7.7.41). Catalysed by phosphatidate cytidylyltransferase: KUA23_29915.
2. CDP-diacylglycerol <=> Phosphatidylserine. CDP-diacylglycerol + L-Serine <=> CMP + Phosphatidylserine (R01800, EC 2.7.8.8). Catalysed by CDP-diacylglycerol---serine O-phosphatidyltransferase: pssA (KUA23_13635); CDP-diacylglycerol---serine O-phosphatidyltransferase: pssA (KUA23_25475).
3. Phosphatidylserine <=> Phosphatidylethanolamine. Phosphatidylserine <=> Phosphatidylethanolamine + CO2 (R02055, EC 4.1.1.65). Catalysed by phosphatidylserine decarboxylase: asd (KUA23_02585).

[Arginine biosynthesis, ornithine => arginine (module M00844, complete in this genome)]
1. Carbamoyl phosphate + L-Ornithine <=> L-Citrulline. Carbamoyl phosphate + L-Ornithine <=> Orthophosphate + L-Citrulline (R01398, EC 2.1.3.3). Catalysed by ornithine carbamoyltransferase: argF (KUA23_05905), KUA23_24005.
2. L-Citrulline + L-Aspartate <=> N-(L-Arginino)succinate. ATP + L-Citrulline + L-Aspartate <=> AMP + Diphosphate + N-(L-Arginino)succinate (R01954, EC 6.3.4.5). Catalysed by argininosuccinate synthase: KUA23_05950.
3. N-(L-Arginino)succinate <=> L-Arginine + Fumarate. N-(L-Arginino)succinate <=> Fumarate + L-Arginine (R01086, EC 4.3.2.1). Catalysed by argininosuccinate lyase: argH (KUA23_23365), argH (KUA23_29045).

[dTDP-L-Rha biosynthesis, Glc-1P => dTDP-L-Rha (module M00793, complete in this genome)]
1. D-Glucose 1-phosphate <=> dTDP-glucose. dTTP + D-Glucose 1-phosphate <=> Diphosphate + dTDP-glucose (R02328, EC 2.7.7.24). Catalysed by glucose-1-phosphate thymidylyltransferase: rfbA (KUA23_01390).
2. dTDP-glucose <=> dTDP-4-oxo-6-deoxy-D-glucose. dTDP-glucose <=> dTDP-4-oxo-6-deoxy-D-glucose + H2O (R06513, EC 4.2.1.46). Catalysed by dTDP-glucose 4,6-dehydratase: rfbB (KUA23_01395).
3. dTDP-4-oxo-6-deoxy-D-glucose <=> dTDP-4-dehydro-beta-L-rhamnose (R06514, EC 5.1.3.13). Catalysed by dTDP-4-dehydrorhamnose 3,5-epimerase: rfbC (KUA23_01385).
4. dTDP-4-dehydro-beta-L-rhamnose <=> dTDP-L-rhamnose. Reaction R02777.

[UDP-MurNAc biosynthesis, anhMurNAc => UDP-MurNAc (module M00996, complete in this genome)]
1. 1,6-Anhydro-N-acetyl-beta-muramate <=> N-Acetylmuramic acid 6-phosphate. ATP + 1,6-Anhydro-N-acetyl-beta-muramate + H2O <=> ADP + N-Acetylmuramic acid 6-phosphate (R12755, EC 2.7.1.170). Catalysed by anhydro-N-acetylmuramic acid kinase: KUA23_27115.
